SRR9221952.asm1 (Gibbons-Lab/2021_microbiome_course_data): Nucleotide Metabolism
Organism: an organism or community that the file does not name
51 reactions and 22 genes.
The model file names no subsystems; reactions are grouped by the subsystem or pathway that their identifiers have in BiGG, VMH, KEGG or MetaCyc, so a group may be only a fragment of its pathway.

- AMP + Inorganic triphosphate <-> ADP + Diphosphate in the cytosol. Adenylate kinase (Inorganic triphosphate) (EC 2.7.4.3), encoded by k141_1368_57.
- AMP + Inorganic triphosphate <-> ADP + Diphosphate in the cytosol. Adenylate kinase (Inorganic triphosphate), encoded by k141_1368_57.
- 5-amino-1-(5-phospho-D-ribosyl)imidazole + ATP + Bicarbonate -> 5-amino-1-(5-phospho-D-ribosyl)imidazole-4-carboxylate + ADP + H+ + Phosphate in the cytosol. NCAIR synthetase and NCAIR mutase, encoded by k141_106_76 and k141_106_77.
- L-Aspartate + Carbamoyl phosphate -> N-Carbamoyl-L-aspartate + H+ + Phosphate in the cytosol. Aspartate carbamoyltransferase, encoded by k141_1316_55.
- ATP + Pyridoxamine -> ADP + Pyridoxamine 5'-phosphate + H+ in the cytosol. ATP pyridoxal 5'-phosphotransferase, encoded by k141_962_25.
- Cytidine + DTTP <-> CMP + DTDP + H+ in the cytosol. DTTP cytidine 5'-phosphotransferase, encoded by k141_609_50.
- DTTP + Nicotinamide adenine dinucleotide <-> DTDP + Nicotinamide adenine dinucleotide phosphate + H+ in the cytosol. NAD kinase dTTP, encoded by k141_36_2.
- CMP + H2O + H+ -> Ammonium + UMP in the cytosol. CMP deaminase (EC 3.5.4.12), encoded by k141_1202_105 or k141_590_16.
- ATP + Ammonium + UTP -> ADP + CTP + 2 H+ + Phosphate in the cytosol. CTP synthase  NH3 (EC 6.3.4.2), encoded by k141_91_1.
- ATP + Cytidine -> ADP + CMP + H+ in the cytosol. Cytidine kinase (ATP), encoded by k141_609_50.
- Cytidine + GTP -> CMP + GDP + H+ in the cytosol. Cytidine kinase (GTP), encoded by k141_609_50.
- Cytidine + DGTP <-> CMP + DGDP + H+ in the cytosol. Cytidylate kinase (dCMP,dGTP), encoded by k141_609_50.
- Cytidine + DATP -> CMP + DADP + H+ in the cytosol. DATP cytidine 5'-phosphotransferase, encoded by k141_609_50.
- ATP + Deoxyadenosine -> ADP + DAMP + H+ in the cytosol. Deoxyadenosine kinase, encoded by k141_590_18 or k141_590_19.
- DATP + Uridine -> DADP + UMP + H+ in the cytosol. DATP uridine 5'-phosphotransferase, encoded by k141_609_50.
- Cytidine + DCTP -> CMP + DCDP + H+ in the cytosol. DCTP cytidine 5'-phosphotransferase, encoded by k141_609_50.
- ATP + Deoxyguanosine -> ADP + DGMP + H+ in the cytosol. ATP deoxyguanosine 5'-phosphotransferase, encoded by k141_590_18 or k141_590_19.
- DGTP + Uridine -> DGDP + UMP + H+ in the cytosol. DGTP uridine 5'-phosphotransferase, encoded by k141_609_50.
- (S)-Dihydroorotate + Nicotinamide adenine dinucleotide -> H+ + Nicotinamide adenine dinucleotide - reduced + Orotate in the cytosol. Dihydoorotic acid dehydrogenase NAD, encoded by k141_1316_59 and k141_1316_60.
- ATP + Deoxyribose -> 2-Deoxy-D-ribose 5-phosphate + ADP + H+ in the cytosol. Deoxyribokinase, encoded by k141_1202_142.
- DTTP + Uridine -> DTDP + UMP + H+ in the cytosol. DTTP uridine 5'-phosphotransferase, encoded by k141_609_50.
- Cytidine + DUTP -> CMP + DUDP + H+ in the cytosol. DUTP cytidine 5'-phosphotransferase, encoded by k141_609_50.
- DUTP + Uridine -> DUDP + UMP + H+ in the cytosol. DUTP uridine 5'-phosphotransferase, encoded by k141_609_50.
- ATP + L-Glutamate + TRNA (Glu) -> AMP + L-Glutamyl-tRNA(Glu) + Diphosphate in the cytosol. Glutamyl-tRNA synthetase, encoded by k141_1368_11.
- 5-Methylcytosine + H2O + H+ -> Ammonium + Thymine in the cytosol. 5-Methylcytosine aminohydrolase (EC 3.5.4.1), encoded by k141_590_16.
- DITP(4-) + H2O -> DIMP C10H12N4O7P + Diphosphate + H+ in the cytosol. Nucleoside triphosphate pyrophosphorylase (ditp), encoded by k141_396_13.
- H2O + XTP -> Diphosphate + Xanthosine 5'-phosphate + H+ in the cytosol. Nucleoside triphosphate pyrophosphorylase (xtp), encoded by k141_396_13.
- DGTP + H2O -> DGMP + Diphosphate + H+ in the cytosol. Nucleoside triphosphate pyrophosphorylase (dgtp), encoded by k141_396_13.
- GTP + H2O -> GMP + Diphosphate + H+ in the cytosol. Nucleoside triphosphate pyrophosphorylase (gtp), encoded by k141_396_13.
- H2O + UTP -> Diphosphate + UMP + H+ in the cytosol. Nucleoside triphosphate pyrophosphorylase (utp), encoded by k141_396_13.
- H2O + ITP -> IMP + Diphosphate + H+ in the cytosol. Nucleoside triphosphate pyrophosphorylase (itp), encoded by k141_396_13.
- Adenosine + Phosphate <-> Adenine + Alpha-D-Ribose 1-phosphate in the cytosol. Purine-nucleoside phosphorylase (Adenosine), encoded by k141_920_166.
- Deoxyadenosine + Phosphate <-> 2-Deoxy-D-ribose 1-phosphate + Adenine in the cytosol. Purine-nucleoside phosphorylase (Deoxyadenosine), encoded by k141_920_166.
- Deoxyuridine + Phosphate <-> 2-Deoxy-D-ribose 1-phosphate + Uracil in the cytosol. Deoxyuridine phosphorylase, encoded by k141_920_153 or k141_920_166.
- Deoxyguanosine + Phosphate <-> 2-Deoxy-D-ribose 1-phosphate + Guanine in the cytosol. Purine-nucleoside phosphorylase (Deoxyguanosine), encoded by k141_920_166.
- Deoxyinosine + Phosphate <-> 2-Deoxy-D-ribose 1-phosphate + Hypoxanthine in the cytosol. Purine-nucleoside phosphorylase (Deoxyinosine), encoded by k141_920_166.
- Inosine + Phosphate <-> Hypoxanthine + Alpha-D-Ribose 1-phosphate in the cytosol. Purine-nucleoside phosphorylase (Inosine), encoded by k141_920_166.
- Phosphate + Xanthosine <-> Alpha-D-Ribose 1-phosphate + Xanthine in the cytosol. Purine-nucleoside phosphorylase (Xanthosine), encoded by k141_920_166.
- Cytidine + Phosphate <-> Cytosine + Alpha-D-Ribose 1-phosphate in the cytosol. Pyrimidine-nucleoside phosphorylase (cytosine), encoded by k141_920_153.
- Guanosine + Phosphate -> Guanine + Alpha-D-Ribose 1-phosphate in the cytosol. Purine-nucleoside phosphorylase (Guanosine), encoded by k141_920_166.
- Phosphate + Uridine -> Alpha-D-Ribose 1-phosphate + Uracil in the cytosol. Pyrimidine-nucleoside phosphorylase (uracil), encoded by k141_920_153.
- ATP + Thymidine -> ADP + DTMP + H+ in the cytosol. Thymidine kinase (ATP:thymidine), encoded by k141_590_24.
- Cytidine + UTP -> CMP + UDP + H+ in the cytosol. UTP cytidine 5'-phosphotransferase, encoded by k141_609_50.
- DCTP + Uridine -> DCDP + UMP + H+ in the cytosol. DCTP uridine 5'-phosphotransferase, encoded by k141_609_50.
- Uridine + UTP -> UDP + UMP + H+ in the cytosol. UTP uridine 5'-phosphotransferase, encoded by k141_609_50.
- ATP + Uridine -> ADP + UMP + H+ in the cytosol. Uridine kinase (ATP:Uridine), encoded by k141_609_50.
- GTP + Uridine -> GDP + UMP + H+ in the cytosol. Uridine kinase (GTP:Uridine), encoded by k141_609_50.
- ITP + Uridine -> IDP + UMP + H+ in the cytosol. Uridine kinase (ITP:Uridine), encoded by k141_609_50.
- Cytidine + ITP -> CMP + IDP + H+ in the cytosol. ITP cytidine 5'-phosphotransferase, encoded by k141_920_135.
- ATP + Deoxyuridine -> ADP + DUMP + H+ in the cytosol. Deoxyuridine kinase (ATP:Deoxyuridine), encoded by k141_590_24.
- DUMP + H2O -> Deoxyuridine + Phosphate in the cytosol. 5'-nucleotidase (dUMP), encoded by k141_252_29 or k141_590_24.